output_orthofinder_from_IAI1 (PaulineGHG/aucomana): L-ornithine biosynthesis I
Organism: an organism or community that the file does not name
5 reactions and 6 genes.

reaction | equation | compartment | EC | gene rule | PMID
acetylornithine deacetylase | N-acetyl-L-ornithine + H2O -> L-ornithine + acetate | cytosol | - | EC042_4332 | -
bifunctional acetylornithine aminotransferase and succinyldiaminopimelate aminotransferase | 2-oxoglutarate + N-acetyl-L-ornithine <-> N-acetyl-L-glutamate 5-semialdehyde + L-glutamate | cytosol | - | (EC042_1913) or (EC042_3622) | -
N-acetyl-gamma-glutamylphosphate reductase, NAD(P)-binding | N-acetyl-L-glutamate 5-semialdehyde + NADP+ + phosphate <-> H+ + N-acetylglutamyl-phosphate + NADPH | cytosol | - | EC042_4333 | -
acetylglutamate kinase | N-acetyl-L-glutamate + ATP <-> N-acetylglutamyl-phosphate + ADP | cytosol | - | EC042_4334 | -
fused acetylglutamate kinase homolog (inactive); amino acid N-acetyltransferase | L-glutamate + acetyl-CoA <-> H+ + N-acetyl-L-glutamate + CoA | cytosol | - | EC042_3014 | -

Genes: EC042_4334, EC042_4332, EC042_1913, EC042_3622, EC042_4333, EC042_3014